Oxidative Phosphorylation in an organism or community that the file does not name
Subsystem of LF_bin_16_pep (JianfengLiu1/Biohydrogen_GEMs_iMeta), a genome-scale metabolic model of an organism or community that the file does not name. It holds 8 reactions and 7 genes.
The model file names no subsystems; reactions are grouped by the subsystem or pathway that their identifiers have in BiGG, VMH, KEGG or MetaCyc, so a group may be only a fragment of its pathway.

1. Calcium transport via ABC system (CA2abc), EC 3.6.3.8
   ATP [cytosol] + Calcium [extracellular space] + H2O [cytosol] → ADP [cytosol] + Calcium [cytosol] + H+ [cytosol] + Phosphate [cytosol]

2. Hydrogenase (ubiquinone-8: 2 protons) (periplasm) (HYD1pp)
   Hydrogen [cytosol] + 2 H+ [cytosol] + Ubiquinone-8 [cytosol] → 2 H+ [periplasm] + Ubiquinol-8 [cytosol]
   Genes: LF_bin_16_GM000461 and LF_bin_16_GM000707

3. NADH dehydrogenase (ubiquinone-8 & 3 protons) (periplasm) (NADH16pp), EC 1.6.5.3
   4 H+ [cytosol] + NADH [cytosol] + Ubiquinone-8 [cytosol] → 3 H+ [periplasm] + NAD+ [cytosol] + Ubiquinol-8 [cytosol]
   Genes: LF_bin_16_GM001258

4. NADH dehydrogenase (menaquinone-8 & 3 protons) (periplasm) (NADH17pp), EC 1.6.5.3
   4 H+ [cytosol] + Menaquinone 8 [cytosol] + NADH [cytosol] → 3 H+ [periplasm] + Menaquinol 8 [cytosol] + NAD+ [cytosol]
   Genes: LF_bin_16_GM001258

5. NAD transhydrogenase (NADTRHD), EC 1.6.1.1, 1.6.1.2, 1.6.1.3
   NAD+ + NADPH → NADH + NADP+  (cytosol)
   Genes: LF_bin_16_GM000949 or (LF_bin_16_GM000947 and LF_bin_16_GM000949)

6. Nitrate reductase (Ubiquinol-8) (NO3R1)
   2 H+ [cytosol] + Nitrate [cytosol] + Ubiquinol-8 [cytosol] → H2O [cytosol] + 2 H+ [extracellular space] + Nitrite [cytosol] + Ubiquinone-8 [cytosol]

7. NAD(P) transhydrogenase (periplasm) (THD2pp), EC 1.6.1.1
   2 H+ [periplasm] + NADH [cytosol] + NADP+ [cytosol] → 2 H+ [cytosol] + NAD+ [cytosol] + NADPH [cytosol]
   Genes: LF_bin_16_GM000949 or (LF_bin_16_GM000947 and LF_bin_16_GM000949)

8. Thioredoxin reductase (NADPH) (TRDR), EC 1.6.4.5, 1.8.1.9
   H+ + NADPH + Oxidized thioredoxin → NADP+ + Reduced thioredoxin  (cytosol)
   Genes: LF_bin_16_GM000366 or LF_bin_16_GM001109